Sulfur metabolism in Escherichia coli O157 H str H 2687
Subsystem of AGORA2 Escherichia coli O157 H str H 2687, a genome-scale metabolic model of Escherichia coli O157 H str H 2687, version 2.01. It holds 7 reactions and 9 genes.

- ATP + GTP + Water + sulfate -> 5-adenylyl sulfate(2-) + GDP + hydrogenphosphate + Diphosphate in the cytosol. Sulfate adenyltransferase (EC 2.7.7.4), encoded by ECO2687_RS16130 and ECO2687_RS16125.
- 2-Oxoglutarate + O2 + Taurine -> Aminoacetaldehyde + Carbon dioxide + proton + Sulfite + Succinate in the cytosol. Taurine dioxygenase (EC 1.14.11.17), encoded by ECO2687_RS07020.
- 5 proton + 3 Nicotinamide adenine dinucleotide phosphate - reduced + Sulfite -> 3 Water + Hydrogen sulfide + 3 Nicotinamide adenine dinucleotide phosphate in the cytosol. sulfite reductase (NADPH2) (EC 1.8.1.2), encoded by 926028.3.1569_14.peg or 926028.3.1570_15.peg.
- hydrogen cyanide + thiosulfate(2-) <-> proton + Sulfite + thiocyanate in the cytosol. Thiosulfate Sulfurtransferase (EC 2.8.1.1), encoded by ECO2687_RS12985.
- Reduced FMN + O2 + Taurine -> Aminoacetaldehyde + FMN + Water + proton + Sulfite in the cytosol. FMN-dependent monooxygenase taurine, encoded by ECO2687_RS03480.
- Water + Phosphoadenosine phosphosulfate + Reduced thioredoxin -> AMP + 2 proton + hydrogenphosphate + Sulfite + Oxidized thioredoxin in the cytosol. AMP,sulfite:thioredoxin-disulfide oxidoreductase(adenosine-5-phosphosulfate-forming) (EC 1.8.4.10), encoded by ECO2687_RS16070 and unknown gene.
- proton + Nicotinamide adenine dinucleotide phosphate - reduced + Oxidized thioredoxin <-> Nicotinamide adenine dinucleotide phosphate + Reduced thioredoxin in the cytosol. Thioredoxin reductase (EC 1.8.1.9), encoded by ECO2687_RS03710.

Genes: ECO2687_RS16070, ECO2687_RS16130, ECO2687_RS16125, 926028.3.1569_14.peg, 926028.3.1570_15.peg, ECO2687_RS07020, ECO2687_RS03480, ECO2687_RS12985, ECO2687_RS03710